Path2Models BMID000000142209: C5-Branched dibasic acid metabolism
Organism: Shimwellia blattae (strain ATCC 29907 / DSM 4481 / JCM 1650 / NBRC 105725 / CDC 9005-74)
5 reactions and 9 genes.
The model assigns no subsystems; reactions are grouped by the KEGG pathway of their KEGG reaction, so a group may be only a fragment of its pathway. Arrows are two-way because the pipeline did not curate directions.

reaction | equation | compartment | EC | gene rule | PMID
MNXR15483_i: R03898 | H2O + citraconate(2-) <=> D-erythro-3-methylmalate(2-) | intracellular | 4.2.1.35 | EBL_c32810 or EBL_c32820 | -
MNXR14719_i: (2R,3S)-3-methylmalate:NAD+ oxidoreductase | NADH(2-) + CO(2) + 2-oxobutanoate <=> D-erythro-3-methylmalate(2-) + NAD(+) | intracellular | 1.1.1.85, 1.1.1.n5 | EBL_c32800 | -
MNXR7636_i: (R)-2-Methylmalate hydro-lyase | H2O + citraconate(2-) <=> D-citramalate(2-) | intracellular | 4.2.1.35 | EBL_c32810 or EBL_c32820 | -
MNXR392_i: pyruvate:pyruvate acetaldehydetransferase (decarboxylating) | H(+) + 2 pyruvate <=> CO(2) + 2-acetyllactate | intracellular | 2.2.1.6, 4.1.3.18 | EBL_c32770 or EBL_c32780 or EBL_c38130 or EBL_c38140 | -
MNXR3139_i: Itaconate:CoA ligase (ADP-forming) | CoA + itaconate(2-) + ATP <=> itaconyl-CoA(5-) + ADP + phosphate | intracellular | 6.2.1.5 | EBL_c26650 or EBL_c26660 | -